GCA_000026225.1 (dienerlab/2026_strain_course): L-methionine biosynthesis I
Organism: an organism or community that the file does not name
20 reactions and 11 genes.

reaction | equation | compartment | EC | gene rule | PMID
rxn01304_c0: Succinyl-CoA:L-homoserine O-succinyltransferase | Succinyl-CoA + L-Homoserine -> CoA + O-Succinyl-L-homoserine | cytosol | 2.3.1.46 | CU928158_2_3839 | -
rxn01816_c0: O-Succinyl-L-homoserine succinate-lyase (adding cysteine) | H+ + Succinate + Cystathionine <-> L-Cysteine + O-Succinyl-L-homoserine | cytosol | 2.5.1.48 | CU928158_2_3356 or CU928158_2_3619 | -
rxn00566_c0: L-Cysteine hydrogen-sulfide-lyase (deaminating; pyruvate-forming) | H2O + L-Cysteine -> H+ + Pyruvate + NH3 + H2S | cytosol | 4.4.1.1, 4.4.1.28 | CU928158_2_1332 or CU928158_2_2899 or CU928158_2_3356 or CU928158_2_3619 or CU928158_2_3788 or CU928158_2_692 or CU928158_2_698 | -
rxn01735_c0: L-Cystine L-Cysteine-lyase (deaminating) | H2O + L-Cystine <-> Pyruvate + NH3 + Thiocysteine | cytosol | 4.4.1.1, 4.4.1.28 | CU928158_2_1332 or CU928158_2_2899 or CU928158_2_3356 or CU928158_2_3619 or CU928158_2_3788 or CU928158_2_692 or CU928158_2_698 | -
rxn05957_c0: O4-succinyl-L-homoserine:hydrogen sulfide S-(3-amino-3-carboxypropyl)transferase | H2S + O-Succinyl-L-homoserine <-> Succinate + Homocysteine | cytosol | 2.5.1.48 | CU928158_2_3356 or CU928158_2_3619 | -
rxn03383_c0: O4-succinyl-L-homoserine:L-selenocysteine Se-(3-amino-3-carboxypropyl)transferase | Selenocysteine + O-Succinylhomoserine <-> H+ + Succinate + Selenocystathionine | cytosol | 2.5.1.48 | CU928158_2_3356 or CU928158_2_3619 | -
rxn15395_c0: O-Succinyl-L-homoserine succinate-lyase (adding cysteine) | L-Cysteine + O-Succinyl-L-homoserine <-> H+ + Succinate + (2R)-2-azaniumyl-4-{[(2R)-2-azaniumyl-2-carboxylatoethyl]sulfanyl}butanoate | cytosol | 2.5.1.48 | CU928158_2_3356 or CU928158_2_3619 | -
rxn15166_c0: L-cystathionine L-homocysteine-lyase (deaminating; pyruvate-forming) | H2O + (2R)-2-azaniumyl-4-{[(2R)-2-azaniumyl-2-carboxylatoethyl]sulfanyl}butanoate -> Pyruvate + NH3 + Homocysteine | cytosol | 4.4.1.13 | CU928158_2_1332 or CU928158_2_2802 or CU928158_2_3356 or CU928158_2_3619 | -
rxn00693_c0: 5-Methyltetrahydrofolate:L-homocysteine S-methyltransferase | Homocysteine + 5-Methyltetrahydrofolate -> L-Methionine + Tetrahydrofolate | cytosol | 2.1.1.13 | CU928158_2_3845 | -
rxn03052_c0: 5-Methyltetrahydropteroyltri-L-glutamate:L-homocysteine S-methyltransferase | Homocysteine + 5-Methyltetrahydropteroyltri-L-glutamate -> L-Methionine + Tetrahydropteroyltri-L-glutamate | cytosol | 2.1.1.14 | CU928158_2_3484 | -
rxn16206_c0: 5-methyltetrahydropteroyltri-L-glutamate:L-selenohomocysteine Se-methyltransferase | 5-Methyltetrahydropteroyltri-L-glutamate + Selenohomocysteine <-> Tetrahydropteroyltri-L-glutamate + Selenomethionine | cytosol | 2.1.1.13 | CU928158_2_3484 or CU928158_2_3845 | -
rxn03379_c0: Selenocystathionine L-homocysteine-lyase (deaminating) | H2O + Selenocystathionine -> Pyruvate + NH3 + Selenohomocysteine | cytosol | 4.4.1.13 | CU928158_2_1332 or CU928158_2_2802 or CU928158_2_3356 or CU928158_2_3619 | -
rxn03382_c0: O-Acetylhomoserine succinate-lyase (adding cysteine) | Selenocysteine + O-Acetylhomoserine <-> H+ + Acetate + Selenocystathionine | cytosol | 2.5.1.48 | CU928158_2_3356 or CU928158_2_3619 | -
rxn02302_c0: O-Acetyl-L-homoserine succinate-lyase (adding cysteine) | O-Acetyl-L-homoserine + L-Cysteine <-> H+ + Acetate + Cystathionine | cytosol | 2.5.1.48 | CU928158_2_3356 or CU928158_2_3619 | -
rxn00950_c0: Cystathionine L-homocysteine-lyase (deaminating) | H2O + Cystathionine -> Pyruvate + NH3 + Homocysteine | cytosol | 4.4.1.13 | CU928158_2_1332 or CU928158_2_2802 or CU928158_2_3356 or CU928158_2_3619 | -
rxn06820_c0: O-phosphorylhomoserine:selenocysteine Se-(3-amino-3-carboxypropyl)transferase | Selenocysteine + O-Phosphorylhomoserine <-> Phosphate + H+ + Selenocystathionine | cytosol | 2.5.1.48 | CU928158_2_3356 or CU928158_2_3619 | -
rxn09948_c0: O-succinylhomoserine lyase (methanethiol) | MTTL + O-Succinyl-L-homoserine -> H+ + L-Methionine + Succinate | cytosol | 2.5.1.48 | CU928158_2_3356 or CU928158_2_3619 | -
rxn06282_c0: S-Alkyl-L-cysteine alkylthiol-lyase (deaminating) | H2O + H+ + S-Alkyl-L-cysteine -> Pyruvate + NH3 + Alkyl thiol | cytosol | 4.4.1.13 | CU928158_2_1332 or CU928158_2_2802 or CU928158_2_3356 or CU928158_2_3619 | -
rxn06404_c0: RS-CH2-CH(NH3+)COO- thiol-lyase (deaminating) | H2O + H+ + S-Aryl-L-cysteine -> Pyruvate + NH3 + RSH | cytosol | 4.4.1.13 | CU928158_2_1332 or CU928158_2_2802 or CU928158_2_3356 or CU928158_2_3619 | -
rxn15500_c0: O-phosphorylhomoserine:selenocysteine Se-(3-amino-3-carboxypropyl)transferase | O-Phospho-L-homoserine + Selenocysteine -> Phosphate + Selenocystathionine | cytosol | 2.5.1.48 | CU928158_2_3356 or CU928158_2_3619 | -

Genes: CU928158_2_1332, CU928158_2_2899, CU928158_2_3356, CU928158_2_3619, CU928158_2_3788, CU928158_2_692, CU928158_2_698, CU928158_2_3845, CU928158_2_2802, CU928158_2_3839, CU928158_2_3484